Cardiolipin Biosynthesis CL(i-14:0/15:0/i-21:0/i-21:0) (PW235003)

Organism: Homo sapiens
Category: Metabolic

Reactions among these elements
1. Dihydroxyacetone phosphate + NADH => Glycerol 3-phosphate + NAD; catalysed by Glycerol-3-phosphate dehydrogenase [NAD(+)], cytoplasmic (GPD1)
2. Isotetradecanoyl-CoA + Glycerol 3-phosphate => Coenzyme A + LysoPA(i-14:0/0:0); catalysed by Glycerol-3-phosphate acyltransferase (GPAM)

Proteins
Glycerol-3-phosphate dehydrogenase [NAD(+)], cytoplasmic (GPD1, P21695); 1-Acyl-sn-glycerol-3-phosphate acyltransferase epsilon (AGPAT5, Q9NUQ2); Phosphatidate cytidylyltransferase 2 (CDS2, O95674); CDP-diacylglycerol--glycerol-3-phosphate 3-phosphatidyltransferase, mitochondrial (PGS1, Q32NB8); Phosphatidylglycerophosphatase and protein-tyrosine phosphatase 1 (PTPMT1, Q8WUK0); Cardiolipin synthase (CRLS1, Q9UJA2); Glycerol-3-phosphate acyltransferase

Genes in the diagram
GPAM

Metabolites
CDP-DG(i-21:0/i-21:0); Coenzyme A; Cytidine monophosphate; Cytidine triphosphate; Dihydroxyacetone phosphate; Glycerol 3-phosphate; Hydrogen Ion; Isotetradecanoyl-CoA; LysoPA(i-14:0/0:0); NAD; NADH; Pentadecanoyl-CoA; PG(16:0/16:0); Phosphate; Pyrophosphate; Water

Description
Cardiolipin (CL) is an important component of the inner mitochondrial membrane where it constitutes about 20% of the total lipid composition. It is essential for the optimal function of numerous enzymes that are involved in mitochondrial energy metabolism (Wikipedia). Cardiolipin biosynthesis occurs mainly in the mitochondria, but there also exists an alternative synthesis route for CDP-diacylglycerol that takes place in the endoplasmic reticulum. This second route may supplement this pathway. All membrane-localized enzymes are coloured dark green in the image. First, dihydroxyacetone phosphate (or glycerone phosphate) from glycolysis is used by the cytosolic enzyme glycerol-3-phosphate dehydrogenase [NAD(+)] to synthesize sn-glycerol 3-phosphate. Second, the mitochondrial outer membrane enzyme glycerol-3-phosphate acyltransferase esterifies an acyl-group to the sn-1 position of sn-glycerol 3-phosphate to form 1-acyl-sn-glycerol 3-phosphate (lysophosphatidic acid or LPA). Third, the enzyme 1-acyl-sn-glycerol-3-phosphate acyltransferase converts LPA into phosphatidic acid (PA or 1,2-diacyl-sn-glycerol 3-phosphate) by esterifying an acyl-group to the sn-2 position of the glycerol backbone. PA is then transferred to the inner mitochondrial membrane to continue cardiolipin synthesis. Fourth, magnesium-dependent phosphatidate cytidylyltransferase catalyzes the conversion of PA into CDP-diacylglycerol. Fifth, CDP-diacylglycerol--glycerol-3-phosphate 3-phosphatidyltransferase synthesizes phosphatidylglycerophosphate (PGP). Sixth, phosphatidylglycerophosphatase and protein-tyrosine phosphatase dephosphorylates PGP to form phosphatidylglycerol (PG). Last, cardiolipin synthase catalyzes the synthesis of cardiolipin by transferring a phosphatidyl group from a second CDP-diacylglycerol to PG. It requires a divalent metal cation cofactor.

References
PMID 16678169, PMID 21173190, PMID 22409430, PMID 18238778